One subsystem of 1292.160 (emmamglass/PATHGENN), a genome-scale metabolic model of Staphylococcus warneri: 5 reactions and 3 genes.
The model file names no subsystems; reactions are grouped by the subsystem or pathway that their identifiers have in BiGG, VMH, KEGG or MetaCyc, so a group may be only a fragment of its pathway.
Gene identifiers with a prefix, such as swa:A284_05030, appear to be sequence matches in KEGG and can belong to other species.

1. D-Arginine:2-oxoglutarate aminotransferase, EC 2.6.1.21
   D-Arginine + 2-Oxo acid <-> 2-Oxo-5-guanidinopentanoate + D-Amino acid  (cytosol)
   Genes: swa:A284_05030

2. D-Ornithine:2-oxoglutarate aminotransferase, EC 2.6.1.21
   D-Ornithine + 2-Oxo acid <-> 2-Oxo-5-aminovalerate + D-Amino acid  (cytosol)
   Genes: swa:A284_05030

3. D-Threo-2,4-Diaminopentanoate:Nadp+ Oxidoreductase(Deaminating), EC 1.4.1.12
   2,4-Diaminopentanoate + H2O + NADP <-> 2-Amino-4-oxopentanoate + NADPH + NH3 + H+  (cytosol)
   Genes: mdu:MDUV_00200

4. D-threo-2,4-diaminopentanoate:NAD+ oxidoreductase (deaminating), EC 1.4.1.12
   H2O + NAD + 2,4-Diaminopentanoate <-> NADH + NH3 + H+ + 2-Amino-4-oxopentanoate  (cytosol)
   Genes: mdu:MDUV_00200

5. Ornithine Racemase, EC 5.1.1.10, 5.1.1.12, 5.1.1.9
   Ornithine <-> D-Ornithine  (cytosol)
   Genes: sdo:SD1155_00620

Genes: swa:A284_05030, mdu:MDUV_00200, sdo:SD1155_00620

Subsystem: D-Arginine and D-ornithine metabolism